One subsystem of Published model iAF1260, a genome-scale metabolic model of Escherichia coli str. K-12 substr. MG1655: 50 reactions and 93 genes.
The model file names no subsystems; reactions are grouped by the subsystem or pathway that their identifiers have in BiGG, VMH, KEGG or MetaCyc, so a group may be only a fragment of its pathway.

reaction | equation | compartment | EC | gene rule | PMID
ATP synthase (four protons for one ATP) (periplasm) | ADP [cytosol] + 4 H+ [periplasm] + Phosphate [cytosol] ⇌ ATP [cytosol] + H2O [cytosol] + 3 H+ [cytosol] | several | 3.6.3.14 | (atpI [b3739] and (atpE [b3737] and atpF [b3736] and atpB [b3738]) and (atpH [b3735] and atpA [b3734] and atpD [b3732] and atpG [b3733] and atpC [b3731])) or ((atpE [b3737] and atpF [b3736] and atpB [b3738]) and (atpH [b3735] and atpA [b3734] and atpD [b3732] and atpG [b3733] and atpC [b3731])) | -
gamma-butyrobetainyl-CoA: carnitine CoA transferase | gamma-butyrobetainyl-CoA + L-Carnitine ⇌ L-Carnitinyl-CoA + gamma-butyrobetaine | cytosol | 2.8.3.21 | caiB [b0038] | -
carnitine-CoA racemase | L-Carnitinyl-CoA ⇌ D-carnitinyl-CoA | cytosol | 5.1.1 | caiD [b0036] | -
crotonobetainyl-CoA: carnitine CoA transferase | L-Carnitine + crotonobetainyl-CoA ⇌ L-Carnitinyl-CoA + crotonobetaine | cytosol | 2.8.3.21 | caiB [b0038] | -
Carnityl-CoA dehydratse | L-Carnitinyl-CoA ⇌ crotonobetainyl-CoA + H2O | cytosol | 4.2.1.149 | caiD [b0036] | -
Crotonobetaine-CoA Ligase | ATP + Coenzyme A + crotonobetaine → ADP + crotonobetainyl-CoA + Phosphate | cytosol | - | caiC [b0037] | -
Carnitine-CoA Ligase | ATP + Coenzyme A + L-Carnitine → ADP + L-Carnitinyl-CoA + Phosphate | cytosol | - | caiC [b0037] | -
D-Carnitine-CoA Ligase | ATP + Coenzyme A + D-Carnitine → ADP + D-carnitinyl-CoA + Phosphate | cytosol | - | caiC [b0037] | -
cytochrome oxidase bd (ubiquinol-8: 2 protons) (periplasm) | 2 H+ [cytosol] + 0.5 O2 [cytosol] + Ubiquinol-8 [cytosol] → H2O [cytosol] + 2 H+ [periplasm] + Ubiquinone-8 [cytosol] | several | - | (appB [b0979] and appC [b0978]) or (cydA [b0733] and cydB [b0734]) | -
cytochrome oxidase bo3 (ubiquinol-8: 4 protons) (periplasm) | 4 H+ [cytosol] + 0.5 O2 [cytosol] + Ubiquinol-8 [cytosol] → H2O [cytosol] + 4 H+ [periplasm] + Ubiquinone-8 [cytosol] | several | - | cyoA [b0432] and cyoB [b0431] and cyoD [b0429] and cyoC [b0430] | -
formate dehydrogenase (quinone-8) (periplasm) | Formate [periplasm] + 2 H+ [cytosol] + Ubiquinone-8 [cytosol] → CO2 [cytosol] + H+ [periplasm] + Ubiquinol-8 [cytosol] | several | - | (fdoI [b3892] and fdoG [b3894] and fdoH [b3893]) or (fdnI [b1476] and fdnG [b1474] and fdnH [b1475]) | -
glycerol-3-phosphate dehydrogenase (ubiquinone-8) | Glycerol 3-phosphate + Ubiquinone-8 → Dihydroxyacetone phosphate + Ubiquinol-8 | cytosol | - | (glpB [b2242] and glpA [b2241] and glpC [b2243]) or glpD [b3426] | -
Glucose dehydrogenase (ubiquinone-8 as acceptor) (periplasm) | D-Glucose [periplasm] + H2O [periplasm] + Ubiquinone-8 [cytosol] → D-Gluconate [periplasm] + H+ [periplasm] + Ubiquinol-8 [cytosol] | several | - | yliI [b0837] or gcd [b0124] | -
hydrogenase (ubiquinone-8: 2 protons) (periplasm) | H2 [cytosol] + 2 H+ [cytosol] + Ubiquinone-8 [cytosol] → 2 H+ [periplasm] + Ubiquinol-8 [cytosol] | several | - | (hyaC [b0974] and hyaA [b0972] and hyaB [b0973]) or (hycE [b2721] and hycC [b2723] and hycB [b2724] and hycD [b2722] and hycF [b2720] and hycG [b2719]) or (hybC [b2994] and hybO [b2997]) | -
D-lactate dehydrogenase | D-Lactate + Ubiquinone-8 → Pyruvate + Ubiquinol-8 | cytosol | - | dld [b2133] | -
pyruvate oxidase | H2O + Pyruvate + Ubiquinone-8 → Acetate + CO2 + Ubiquinol-8 | cytosol | - | poxB [b0871] | -
L-Lactate dehydrogenase (ubiquinone) | L-Lactate + Ubiquinone-8 → Pyruvate + Ubiquinol-8 | cytosol | 1.1.2.3 | lldD [b3605] | -
NADH dehydrogenase (ubiquinone-8 & 3 protons) (periplasm) | 4 H+ [cytosol] + Nicotinamide adenine dinucleotide - reduced [cytosol] + Ubiquinone-8 [cytosol] → 3 H+ [periplasm] + Nicotinamide adenine dinucleotide [cytosol] + Ubiquinol-8 [cytosol] | several | 1.6.5.3 | nuoE [b2285] and nuoF [b2284] and nuoI [b2281] and nuoB [b2287] and nuoN [b2276] and nuoG [b2283] and nuoA [b2288] and nuoH [b2282] and nuoC [b2286] and nuoM [b2277] and nuoL [b2278] and nuoJ [b2280] and nuoK [b2279] | -
NADH dehydrogenase (ubiquinone-8 ) | H+ + Nicotinamide adenine dinucleotide - reduced + Ubiquinone-8 → Nicotinamide adenine dinucleotide + Ubiquinol-8 | cytosol | - | ndh [b1109] | -
NADPH Quinone Reductase (Ubiquinone-8) | H+ + Nicotinamide adenine dinucleotide phosphate - reduced + Ubiquinone-8 → Nicotinamide adenine dinucleotide phosphate + Ubiquinol-8 | cytosol | - | mdaB [b3028] | -
NAD transhydrogenase | Nicotinamide adenine dinucleotide + Nicotinamide adenine dinucleotide phosphate - reduced → Nicotinamide adenine dinucleotide - reduced + Nicotinamide adenine dinucleotide phosphate | cytosol | 1.6.1.1, 1.6.1.2, 1.6.1.3 | (pntB [b1602] and pntA [b1603]) or sthA [b3962] | -
Nitrate reductase (Ubiquinol-8) (periplasm) | 2 H+ [cytosol] + Nitrate [cytosol] + Ubiquinol-8 [cytosol] → H2O [cytosol] + 2 H+ [periplasm] + Nitrite [cytosol] + Ubiquinone-8 [cytosol] | several | - | (narH [b1225] and narJ [b1226] and narI [b1227] and narG [b1224]) or (narV [b1465] and narW [b1466] and narZ [b1468] and narY [b1467]) | -
nitrite Reductase (NADH) | 5 H+ + 3 Nicotinamide adenine dinucleotide - reduced + Nitrite → 2 H2O + 3 Nicotinamide adenine dinucleotide + Ammonium | cytosol | 1.7.1.15, 1.7.1.4 | nirB [b3365] and nirD [b3366] | -
quinol monooxygenase (Ubiquinol-8) | 2 O2 + Ubiquinol-8 → 2 H+ + 2 Superoxide anion + Ubiquinone-8 | cytosol | - | ygiN [b3029] | -
succinate dehydrogenase (irreversible) | Ubiquinone-8 + Succinate → Fumarate + Ubiquinol-8 | cytosol | - | sdhD [b0722] and sdhC [b0721] and sdhA [b0723] and sdhB [b0724] | -
NAD(P) transhydrogenase (periplasm) | 2 H+ [periplasm] + Nicotinamide adenine dinucleotide - reduced [cytosol] + Nicotinamide adenine dinucleotide phosphate [cytosol] → 2 H+ [cytosol] + Nicotinamide adenine dinucleotide [cytosol] + Nicotinamide adenine dinucleotide phosphate - reduced [cytosol] | several | 1.6.1.1 | pntB [b1602] and pntA [b1603] | -
thioredoxin reductase (NADPH) | H+ + Nicotinamide adenine dinucleotide phosphate - reduced + Oxidized thioredoxin → Nicotinamide adenine dinucleotide phosphate + Reduced thioredoxin | cytosol | 1.6.4.5, 1.8.1.9 | (trxA [b3781] and trxB [b0888]) or (trxB [b0888] and trxC [b2582]) | -
cytochrome oxidase bd (menaquinol-8: 2 protons) (periplasm) | 2 H+ [cytosol] + Menaquinol 8 [cytosol] + 0.5 O2 [cytosol] → H2O [cytosol] + 2 H+ [periplasm] + Menaquinone 8 [cytosol] | several | - | appB [b0979] and appC [b0978] | -
Formate Dehydrogenase (menaquinone-8) (periplasm) | Formate [periplasm] + 2 H+ [cytosol] + Menaquinone 8 [cytosol] → CO2 [cytosol] + H+ [periplasm] + Menaquinol 8 [cytosol] | several | - | (fdnI [b1476] and fdnG [b1474] and fdnH [b1475]) or (fdoI [b3892] and fdoG [b3894] and fdoH [b3893]) | -
Dimethyl sulfoxide reductase (Menaquinol 8) | Dimethyl sulfoxide + Menaquinol 8 → Dimethyl sulfide + H2O + Menaquinone 8 | cytosol | - | (dmsA [b0894] and dmsC [b0896] and dmsB [b0895]) or (ynfG [b1589] and ynfE [b1587] and ynfH [b1590] and ynfF [b1588]) | -
glycerol-3-phosphate dehydrogenase (menaquinone-8) | Glycerol 3-phosphate + Menaquinone 8 → Dihydroxyacetone phosphate + Menaquinol 8 | cytosol | - | glpB [b2242] and glpA [b2241] and glpC [b2243] | -
Dimethyl sulfoxide reductase (Menaquinol 8) (periplasm) | Dimethyl sulfoxide [periplasm] + Menaquinol 8 [cytosol] → Dimethyl sulfide [periplasm] + H2O [periplasm] + Menaquinone 8 [cytosol] | several | - | torY [b1873] and torZ [b1872] | -
Hydrogenase (menaquinone8: 2 protons) (periplasm) | H2 [cytosol] + 2 H+ [cytosol] + Menaquinone 8 [cytosol] → 2 H+ [periplasm] + Menaquinol 8 [cytosol] | several | - | (hyaC [b0974] and hyaA [b0972] and hyaB [b0973]) or (hybC [b2994] and hybO [b2997]) | -
Nitrate reductase (Menaquinol-8) (periplasm) | 2 H+ [cytosol] + Menaquinol 8 [cytosol] + Nitrate [cytosol] → H2O [cytosol] + 2 H+ [periplasm] + Menaquinone 8 [cytosol] + Nitrite [cytosol] | several | - | (narH [b1225] and narJ [b1226] and narI [b1227] and narG [b1224]) or (narV [b1465] and narW [b1466] and narZ [b1468] and narY [b1467]) | -
L-Lactate dehydrogenase (menaquinone) | L-Lactate + Menaquinone 8 → Menaquinol 8 + Pyruvate | cytosol | 1.1.2.3 | lldD [b3605] | -
quinol monooxygenase (menaquinol 8) | Menaquinol 8 + 2 O2 → 2 H+ + Menaquinone 8 + 2 Superoxide anion | cytosol | - | ygiN [b3029] | -
NADH dehydrogenase (menaquinone-8 & 0 protons) | H+ + Menaquinone 8 + Nicotinamide adenine dinucleotide - reduced → Menaquinol 8 + Nicotinamide adenine dinucleotide | cytosol | - | ndh [b1109] | -
Trimethylamine N-oxide reductase (menaquinol 8) | H+ + Menaquinol 8 + Trimethylamine N-oxide → H2O + Menaquinone 8 + trimethylamine | cytosol | - | (dmsA [b0894] and dmsC [b0896] and dmsB [b0895]) or (ynfG [b1589] and ynfE [b1587] and ynfH [b1590] and ynfF [b1588]) | -
NADH dehydrogenase (menaquinone-8 & 3 protons) (periplasm) | 4 H+ [cytosol] + Menaquinone 8 [cytosol] + Nicotinamide adenine dinucleotide - reduced [cytosol] → 3 H+ [periplasm] + Menaquinol 8 [cytosol] + Nicotinamide adenine dinucleotide [cytosol] | several | 1.6.5.3 | nuoE [b2285] and nuoF [b2284] and nuoI [b2281] and nuoB [b2287] and nuoN [b2276] and nuoG [b2283] and nuoA [b2288] and nuoH [b2282] and nuoC [b2286] and nuoM [b2277] and nuoL [b2278] and nuoJ [b2280] and nuoK [b2279] | -
Trimethylamine N-oxide reductase (menaquinol 8) (periplasm) | H+ [periplasm] + Menaquinol 8 [cytosol] + Trimethylamine N-oxide [periplasm] → H2O [periplasm] + Menaquinone 8 [cytosol] + trimethylamine [periplasm] | several | - | (torY [b1873] and torZ [b1872]) or (torA [b0997] and torC [b0996]) | -
NADPH Quinone Reductase (Menaquinone-8) | H+ + Menaquinone 8 + Nicotinamide adenine dinucleotide phosphate - reduced → Menaquinol 8 + Nicotinamide adenine dinucleotide phosphate | cytosol | - | mdaB [b3028] | -
Dimethyl sulfoxide reductase (Demethylmenaquinol 8) | 2-Demethylmenaquinol 8 + Dimethyl sulfoxide → 2-Demethylmenaquinone 8 + Dimethyl sulfide + H2O | cytosol | - | dmsA [b0894] and dmsC [b0896] and dmsB [b0895] | -
glycerol-3-phosphate dehydrogenase (demethylmenaquinone-8) | 2-Demethylmenaquinone 8 + Glycerol 3-phosphate → 2-Demethylmenaquinol 8 + Dihydroxyacetone phosphate | cytosol | 1.1.99.5 | glpB [b2242] and glpA [b2241] and glpC [b2243] | -
Dimethyl sulfoxide reductase (Demethylmenaquinol 8) (periplasm) | 2-Demethylmenaquinol 8 [cytosol] + Dimethyl sulfoxide [periplasm] → 2-Demethylmenaquinone 8 [cytosol] + Dimethyl sulfide [periplasm] + H2O [periplasm] | several | - | torY [b1873] and torZ [b1872] | -
Hydrogenase (Demethylmenaquinone-8: 2 protons) (periplasm) | 2-Demethylmenaquinone 8 [cytosol] + H2 [cytosol] + 2 H+ [cytosol] → 2-Demethylmenaquinol 8 [cytosol] + 2 H+ [periplasm] | several | 1.18.99.1 | (hyaC [b0974] and hyaA [b0972] and hyaB [b0973]) or (hybC [b2994] and hybO [b2997]) | -
Trimethylamine N-oxide reductase (demethylmenaquinol 8) | 2-Demethylmenaquinol 8 + H+ + Trimethylamine N-oxide → 2-Demethylmenaquinone 8 + H2O + trimethylamine | cytosol | - | dmsA [b0894] and dmsC [b0896] and dmsB [b0895] | -
NADH dehydrogenase (demethylmenaquinone-8 & 3 protons) (periplasm) | 2-Demethylmenaquinone 8 [cytosol] + 4 H+ [cytosol] + Nicotinamide adenine dinucleotide - reduced [cytosol] → 2-Demethylmenaquinol 8 [cytosol] + 3 H+ [periplasm] + Nicotinamide adenine dinucleotide [cytosol] | several | 1.6.5.3 | nuoE [b2285] and nuoF [b2284] and nuoI [b2281] and nuoB [b2287] and nuoN [b2276] and nuoG [b2283] and nuoA [b2288] and nuoH [b2282] and nuoC [b2286] and nuoM [b2277] and nuoL [b2278] and nuoJ [b2280] and nuoK [b2279] | -
Trimethylamine N-oxide reductase (demethylmenaquinol 8) (periplasm) | 2-Demethylmenaquinol 8 [cytosol] + H+ [periplasm] + Trimethylamine N-oxide [periplasm] → 2-Demethylmenaquinone 8 [cytosol] + H2O [periplasm] + trimethylamine [periplasm] | several | - | (torY [b1873] and torZ [b1872]) or (torA [b0997] and torC [b0996]) | -
NADH dehydrogenase (demethylmenaquinone-8 & 0 protons) | 2-Demethylmenaquinone 8 + H+ + Nicotinamide adenine dinucleotide - reduced → 2-Demethylmenaquinol 8 + Nicotinamide adenine dinucleotide | cytosol | - | ndh [b1109] | -
NADPH Quinone Reductase (2-Demethylmenaquinone-8) | 2-Demethylmenaquinone 8 + H+ + Nicotinamide adenine dinucleotide phosphate - reduced → 2-Demethylmenaquinol 8 + Nicotinamide adenine dinucleotide phosphate | cytosol | - | mdaB [b3028] | -

Subsystem: Oxidative Phosphorylation